# Microbial metabolism in diverse environments - Takifugu flavidus (sansaifugu) (part 1 of 2)
KEGG pathway tfs01120
Organism: Takifugu flavidus (sansaifugu) (Eukaryotes > Animals > Fishes > other Teleostei)
Derived from the reference map by orthology, which does not show that the pathway is active here.
Class: Pathway map

Pentose phosphate pathway (Pentose phosphate cycle) (module M00004, complete in this genome)
Step 1: beta-D-Glucose 6-phosphate <=> D-Glucono-1,5-lactone 6-phosphate. beta-D-Glucose 6-phosphate + NADP+ <=> D-Glucono-1,5-lactone 6-phosphate + NADPH + H+ (R02736, EC 1.1.1.363, 1.1.1.49). Catalysed by glucose-6-phosphate 1-dehydrogenase: 130530125, 130530666. Alternatively: beta-D-Glucose 6-phosphate + NAD+ <=> D-Glucono-1,5-lactone 6-phosphate + NADH + H+ (R10907, EC 1.1.1.363). Catalysed by glucose-6-phosphate 1-dehydrogenase: 130530125, 130530666.
Step 2: D-Glucono-1,5-lactone 6-phosphate <=> 6-Phospho-D-gluconate. D-Glucono-1,5-lactone 6-phosphate + H2O <=> 6-Phospho-D-gluconate (R02035, EC 3.1.1.31). Catalysed by hexose-6-phosphate dehydrogenase: h6pd (130524222).
Step 3: 6-Phospho-D-gluconate <=> D-Ribulose 5-phosphate. 6-Phospho-D-gluconate + NADP+ <=> D-Ribulose 5-phosphate + CO2 + NADPH + H+ (R01528, EC 1.1.1.44). Catalysed by 6-phosphogluconate dehydrogenase: pgd (130529503). Alternatively: 6-Phospho-D-gluconate + NAD+ <=> D-Ribulose 5-phosphate + CO2 + NADH + H+ (R10221, EC 1.1.1.343). Catalysed by 6-phosphogluconate dehydrogenase: pgd.
Step 4: D-Ribulose 5-phosphate <=> D-Xylulose 5-phosphate (R01529, EC 5.1.3.1). Catalysed by ribulose-phosphate 3-epimerase: rpe (130522940).
Step 5: From the product of step 3: D-Ribulose 5-phosphate <=> D-Ribose 5-phosphate. D-Ribose 5-phosphate <=> D-Ribulose 5-phosphate (R01056, EC 5.3.1.6). Catalysed by ribose 5-phosphate isomerase A: rpia (130539798).
Step 6: D-Ribose 5-phosphate + D-Xylulose 5-phosphate <=> Sedoheptulose 7-phosphate + D-Glyceraldehyde 3-phosphate. Sedoheptulose 7-phosphate + D-Glyceraldehyde 3-phosphate <=> D-Ribose 5-phosphate + D-Xylulose 5-phosphate (R01641, EC 2.2.1.1). Catalysed by transketolase: 130524629, tktb (130529670), 130530556.
Step 7: Sedoheptulose 7-phosphate + D-Glyceraldehyde 3-phosphate <=> D-Erythrose 4-phosphate + D-Fructose 6-phosphate (R08575, EC 2.2.1.2). Catalysed by transaldolase: taldo1 (130513967).
Step 8: D-Erythrose 4-phosphate + D-Xylulose 5-phosphate <=> D-Fructose 6-phosphate + D-Glyceraldehyde 3-phosphate. D-Fructose 6-phosphate + D-Glyceraldehyde 3-phosphate <=> D-Erythrose 4-phosphate + D-Xylulose 5-phosphate (R01067, EC 2.2.1.1). Catalysed by transketolase: 130524629, tktb, 130530556.
Step 9: D-Fructose 6-phosphate <=> alpha-D-Glucose 6-phosphate. alpha-D-Glucose 6-phosphate <=> D-Fructose 6-phosphate (R13199, EC 5.3.1.9). Catalysed by glucose-6-phosphate isomerase: gpib (130521680), gpia (130535654).
Step 10: alpha-D-Glucose 6-phosphate <=> beta-D-Glucose 6-phosphate (R02739, EC 5.3.1.9). Catalysed by glucose-6-phosphate isomerase: gpib, gpia.

Reductive pentose phosphate cycle (Calvin cycle) (module M00165, partly present)
Step 1: CO2 + D-Ribulose 1,5-bisphosphate <=> 3-Phospho-D-glycerate. Reaction R00024. No gene is listed for this step.
Step 2: 3-Phospho-D-glycerate <=> 3-Phospho-D-glyceroyl phosphate. ATP + 3-Phospho-D-glycerate <=> ADP + 3-Phospho-D-glyceroyl phosphate (R01512, EC 2.7.2.3). Catalysed by phosphoglycerate kinase: pgk1 (130537013).
Step 3: 3-Phospho-D-glyceroyl phosphate <=> D-Glyceraldehyde 3-phosphate. D-Glyceraldehyde 3-phosphate + Orthophosphate + NAD+ <=> 3-Phospho-D-glyceroyl phosphate + NADH + H+ (R01061, EC 1.2.1.12). Catalysed by glyceraldehyde 3-phosphate dehydrogenase (phosphorylating): gapdh (130533011).
Step 4: D-Glyceraldehyde 3-phosphate <=> Glycerone phosphate (R01015, EC 5.3.1.1). Catalysed by triosephosphate isomerase (TIM): tpi1b (130533028).
Step 5: D-Glyceraldehyde 3-phosphate + Glycerone phosphate <=> D-Fructose 1,6-bisphosphate. D-Fructose 1,6-bisphosphate <=> Glycerone phosphate + D-Glyceraldehyde 3-phosphate (R01068, EC 4.1.2.13). Catalysed by fructose-bisphosphate aldolase, class I: aldoab (130531494), aldob (130531932), aldoca (130534875), aldocb (130537687).
Step 6: D-Fructose 1,6-bisphosphate <=> D-Fructose 6-phosphate. D-Fructose 1,6-bisphosphate + H2O <=> D-Fructose 6-phosphate + Orthophosphate (R00762, EC 3.1.3.11). Catalysed by fructose-1,6-bisphosphatase I: 130517010, fbp1a (130525431), fbp2 (130525432).
Step 7: D-Fructose 6-phosphate + D-Glyceraldehyde 3-phosphate <=> D-Erythrose 4-phosphate + D-Xylulose 5-phosphate. Reaction R01067 (130524629, tktb, 130530556), as in step 8 of module M00004.
Step 8: D-Erythrose 4-phosphate + Glycerone phosphate <=> Sedoheptulose 1,7-bisphosphate. Sedoheptulose 1,7-bisphosphate <=> Glycerone phosphate + D-Erythrose 4-phosphate (R01829, EC 4.1.2.13). Catalysed by fructose-bisphosphate aldolase, class I: aldoab, aldob, aldoca, aldocb.
Step 9: From the product of step 7: D-Erythrose 4-phosphate + D-Fructose 6-phosphate <=> Sedoheptulose 7-phosphate + D-Glyceraldehyde 3-phosphate. Reaction R08575 (taldo1), as in step 7 of module M00004.
Step 10: From the product of step 8: Sedoheptulose 1,7-bisphosphate <=> Sedoheptulose 7-phosphate. Reaction R01845. No gene is listed for this step.
Step 11: Sedoheptulose 7-phosphate + D-Glyceraldehyde 3-phosphate <=> D-Ribose 5-phosphate + D-Xylulose 5-phosphate. Reaction R01641 (130524629, tktb, 130530556), as in step 6 of module M00004.
Step 12: D-Ribose 5-phosphate <=> D-Ribulose 5-phosphate. Reaction R01056 (rpia), as in step 5 of module M00004.
Step 13: From the product of step 11: D-Xylulose 5-phosphate <=> D-Ribulose 5-phosphate. Reaction R01529 (rpe), as in step 4 of module M00004.
Step 14: D-Ribulose 5-phosphate <=> D-Ribulose 1,5-bisphosphate. Reaction R01523. No gene is listed for this step.

Further reactions
  Acetyl-CoA <=> Malonyl-CoA. ATP + Acetyl-CoA + HCO3- <=> ADP + Orthophosphate + Malonyl-CoA (R00742, EC 6.4.1.2). Catalysed by acetyl-CoA carboxylase / biotin carboxylase 2: acacb (130525566); acetyl-CoA carboxylase / biotin carboxylase 1: acaca (130537308).
  3-Hydroxypropionyl-CoA <=> Propenoyl-CoA. 3-Hydroxypropionyl-CoA <=> Propenoyl-CoA + H2O (R03045, EC 4.2.1.17). Catalysed by enoyl-CoA hydratase: echs1 (130533613); enoyl-CoA hydratase / 3-hydroxyacyl-CoA dehydrogenase / 3,2-trans-enoyl-CoA isomerase: ehhadh (130522172); enoyl-CoA hydratase / long-chain 3-hydroxyacyl-CoA dehydrogenase: hadhab (130539870).
  Propanoyl-CoA <=> (S)-Methylmalonyl-CoA. ATP + Propanoyl-CoA + HCO3- <=> ADP + Orthophosphate + (S)-Methylmalonyl-CoA (R01859, EC 6.4.1.3). Catalysed by propionyl-CoA carboxylase alpha subunit: pcca (130533842); propionyl-CoA carboxylase beta subunit: pccb (130540403).
  (S)-Methylmalonyl-CoA <=> (R)-Methylmalonyl-CoA. (R)-Methylmalonyl-CoA <=> (S)-Methylmalonyl-CoA (R02765, EC 5.1.99.1). Catalysed by methylmalonyl-CoA/ethylmalonyl-CoA epimerase: mcee (130521941).
  (R)-Methylmalonyl-CoA <=> Succinyl-CoA (R00833, EC 5.4.99.2). Catalysed by methylmalonyl-CoA mutase: mmut (130515761).
  Succinate <=> Fumarate. Quinone + Succinate <=> Hydroquinone + Fumarate (R02164, EC 1.3.5.1). Catalysed by succinate dehydrogenase (ubiquinone) flavoprotein subunit: sdha (130531994); succinate dehydrogenase (ubiquinone) iron-sulfur subunit: sdhb (130524487), 130529571; succinate dehydrogenase (ubiquinone) cytochrome b560 subunit: sdhc (130539018); succinate dehydrogenase (ubiquinone) membrane anchor subunit: 130535170, 130535171, sdhdb (130535174).
  Fumarate <=> (S)-Malate. (S)-Malate <=> Fumarate + H2O (R01082, EC 4.2.1.2). Catalysed by fumarate hydratase, class II: fh (130529035).
  Crotonoyl-CoA <=> (S)-3-Hydroxybutanoyl-CoA. (S)-3-Hydroxybutanoyl-CoA <=> Crotonoyl-CoA + H2O (R03026, EC 4.2.1.17). Catalysed by enoyl-CoA hydratase: echs1; enoyl-CoA hydratase / 3-hydroxyacyl-CoA dehydrogenase / 3,2-trans-enoyl-CoA isomerase: ehhadh; enoyl-CoA hydratase / long-chain 3-hydroxyacyl-CoA dehydrogenase: hadhab.
  (S)-3-Hydroxybutanoyl-CoA <=> Acetoacetyl-CoA. (S)-3-Hydroxybutanoyl-CoA + NAD+ <=> Acetoacetyl-CoA + NADH + H+ (R01975, EC 1.1.1.35). Catalysed by 3-hydroxyacyl-CoA dehydrogenase: hadh (130527754); enoyl-CoA hydratase / 3-hydroxyacyl-CoA dehydrogenase / 3,2-trans-enoyl-CoA isomerase: ehhadh.
  Acetoacetyl-CoA <=> Acetyl-CoA. 2 Acetyl-CoA <=> CoA + Acetoacetyl-CoA (R00238, EC 2.3.1.9). Catalysed by acetyl-CoA C-acetyltransferase: acat2 (130515808), acat1 (130537203).
  Pyruvate <=> Oxaloacetate. ATP + Pyruvate + HCO3- <=> ADP + Orthophosphate + Oxaloacetate (R00344, EC 6.4.1.1). Catalysed by pyruvate carboxylase: 130522403.
  Oxaloacetate <=> (S)-Malate. (S)-Malate + NAD+ <=> Oxaloacetate + NADH + H+ (R00342, EC 1.1.1.37). Catalysed by malate dehydrogenase: mdh1aa (130527499), mdh1ab (130533762); malate dehydrogenase: mdh2 (130532326).
  2-Oxoglutarate <=> Isocitrate. Isocitrate + NADP+ <=> 2-Oxoglutarate + CO2 + NADPH + H+ (R00267, EC 1.1.1.42). Catalysed by isocitrate dehydrogenase: idh1 (130523294), idh2 (130536218).
  Isocitrate <=> cis-Aconitate. Isocitrate <=> cis-Aconitate + H2O (R01900, EC 4.2.1.3). Catalysed by aconitate hydratase: aco1 (130522377), aco2 (130539014).
  cis-Aconitate <=> Citrate. Citrate <=> cis-Aconitate + H2O (R01325, EC 4.2.1.3). Catalysed by aconitate hydratase: aco1, aco2.
  Citrate <=> Acetyl-CoA. ATP + Citrate + CoA <=> ADP + Orthophosphate + Acetyl-CoA + Oxaloacetate (R00352, EC 2.3.3.8). Catalysed by ATP citrate (pro-S)-lyase: aclya (130515345), aclyb (130519692).
  (2S)-Ethylmalonyl-CoA <=> (2R)-Ethylmalonyl-CoA (R09979, EC 5.1.99.1). Catalysed by methylmalonyl-CoA/ethylmalonyl-CoA epimerase: mcee.
  Oxaloacetate + Acetyl-CoA <=> Citrate. Citrate + CoA <=> Acetyl-CoA + H2O + Oxaloacetate (R00351, EC 2.3.3.1). Catalysed by citrate synthase: cs (130529938).
  Isocitrate <=> Oxalosuccinate. Isocitrate + NADP+ <=> Oxalosuccinate + NADPH + H+ (R01899, EC 1.1.1.42). Catalysed by isocitrate dehydrogenase: idh1, idh2.
  Oxalosuccinate <=> 2-Oxoglutarate. Oxalosuccinate <=> 2-Oxoglutarate + CO2 (R00268, EC 1.1.1.42). Catalysed by isocitrate dehydrogenase: idh1, idh2.
  2-Oxoglutarate <=> L-Glutamate. L-Glutamate + NADP+ + H2O <=> 2-Oxoglutarate + Ammonia + NADPH + H+ (R00248, EC 1.4.1.3). Catalysed by glutamate dehydrogenase (NAD(P)+): glud1b (130533000), 130533773.
  Glutaryl-CoA <=> Crotonoyl-CoA. Glutaryl-CoA + Electron-transferring flavoprotein <=> Crotonoyl-CoA + Reduced electron-transferring flavoprotein + CO2 (R02488, EC 1.3.8.6). Catalysed by glutaryl-CoA dehydrogenase: gcdha (130526680).
  L-2-Aminoadipate <=> 2-Oxoadipate. L-2-Aminoadipate + 2-Oxoglutarate <=> 2-Oxoadipate + L-Glutamate (R01939, EC 2.6.1.39). Catalysed by kynurenine/2-aminoadipate aminotransferase: aadat (130522716).
  Glycine <=> L-Serine. 5,10-Methylenetetrahydrofolate + Glycine + H2O <=> Tetrahydrofolate + L-Serine (R00945, EC 2.1.2.1). Catalysed by glycine hydroxymethyltransferase: shmt1 (130514844), shmt2 (130524374), 130530175.
  L-Serine <=> Hydroxypyruvate. L-Serine + Glyoxylate <=> Hydroxypyruvate + Glycine (R00588, EC 2.6.1.45). Catalysed by alanine-glyoxylate transaminase / serine-glyoxylate transaminase / serine-pyruvate transaminase: agxta (130528920), agxtb (130538450).
  Hydroxypyruvate <=> D-Glycerate. D-Glycerate + NAD+ <=> Hydroxypyruvate + NADH + H+ (R01388, EC 1.1.1.81). Catalysed by glyoxylate/hydroxypyruvate reductase: grhprb (130527802), grhpra (130531770).
  D-Glycerate <=> 2-Phospho-D-glycerate. D-Glycerate + ATP <=> 2-Phospho-D-glycerate + ADP (R08572, EC 2.7.1.165). Catalysed by glycerate 2-kinase: glyctk (130524511).
  2-Phospho-D-glycerate <=> Phosphoenolpyruvate. 2-Phospho-D-glycerate <=> Phosphoenolpyruvate + H2O (R00658, EC 4.2.1.11). Catalysed by enolase 1/2/3: eno3 (130523059), eno1b (130524156), 130528051, eno1a (130529823), 130532980.
  5-Carboxy-2-pentenoyl-CoA <=> (3S)-3-Hydroxyadipyl-CoA. 5-Carboxy-2-pentenoyl-CoA + H2O <=> (3S)-3-Hydroxyadipyl-CoA (R06942, EC 4.2.1.17). Catalysed by enoyl-CoA hydratase: echs1; enoyl-CoA hydratase / 3-hydroxyacyl-CoA dehydrogenase / 3,2-trans-enoyl-CoA isomerase: ehhadh; enoyl-CoA hydratase / long-chain 3-hydroxyacyl-CoA dehydrogenase: hadhab.
  (3S)-3-Hydroxyadipyl-CoA <=> 3-Oxoadipyl-CoA. (3S)-3-Hydroxyadipyl-CoA + NAD+ <=> 3-Oxoadipyl-CoA + NADH + H+ (R06941, EC 1.1.1.35). Catalysed by 3-hydroxyacyl-CoA dehydrogenase: hadh; enoyl-CoA hydratase / 3-hydroxyacyl-CoA dehydrogenase / 3,2-trans-enoyl-CoA isomerase: ehhadh.
  Oxaloacetate <=> L-Aspartate. L-Aspartate + 2-Oxoglutarate <=> Oxaloacetate + L-Glutamate (R00355, EC 2.6.1.1). Catalysed by aspartate aminotransferase, cytoplasmic: 130527481, got1 (130533812); aspartate aminotransferase, mitochondrial: 130521588.
  Pyruvate <=> L-Alanine. L-Alanine + 2-Oxoglutarate <=> Pyruvate + L-Glutamate (R00258, EC 2.6.1.2). Catalysed by alanine transaminase: gpt2 (130513750), si:ch211-217a12.1 (130513978), gpt (130539070), 130539513.
  Acetate <=> Acetyl-CoA. ATP + Acetate + CoA <=> AMP + Diphosphate + Acetyl-CoA (R00235, EC 6.2.1.1). Catalysed by acetyl-CoA synthetase: 130516438, acss2 (130529408), acss1 (130533580), acss2l (130538385).
  Formate + Tetrahydrofolate <=> 10-Formyltetrahydrofolate. Tetrahydrofolate + Formate + ATP <=> ADP + Orthophosphate + 10-Formyltetrahydrofolate (R00943, EC 6.3.4.3). Catalysed by methylenetetrahydrofolate dehydrogenase (NADP+) / methenyltetrahydrofolate cyclohydrolase / formyltetrahydrofolate synthetase: mthfd1b (130513290).
  10-Formyltetrahydrofolate <=> 5,10-Methenyltetrahydrofolate. 5,10-Methenyltetrahydrofolate + H2O <=> 10-Formyltetrahydrofolate + H+ (R01655, EC 3.5.4.9). Catalysed by methylenetetrahydrofolate dehydrogenase (NADP+) / methenyltetrahydrofolate cyclohydrolase / formyltetrahydrofolate synthetase: mthfd1b.
  5,10-Methenyltetrahydrofolate <=> 5,10-Methylenetetrahydrofolate. 5,10-Methylenetetrahydrofolate + NADP+ <=> 5,10-Methenyltetrahydrofolate + NADPH (R01220, EC 1.5.1.5). Catalysed by methylenetetrahydrofolate dehydrogenase (NADP+) / methenyltetrahydrofolate cyclohydrolase / formyltetrahydrofolate synthetase: mthfd1b.
  (2R)-3-Sulfolactate <=> 3-Sulfopyruvate. (2R)-3-Sulfolactate + NAD+ <=> 3-Sulfopyruvate + NADH + H+ (R07136, EC 1.1.1.37). Catalysed by malate dehydrogenase: mdh1aa, mdh1ab; malate dehydrogenase: mdh2.
  3-Oxopropanoate <=> Acetyl-CoA. 3-Oxopropanoate + CoA + NAD+ <=> Acetyl-CoA + CO2 + NADH + H+ (R00705, EC 1.2.1.18, 1.2.1.27). Catalysed by malonate-semialdehyde dehydrogenase (acetylating) / methylmalonate-semialdehyde dehydrogenase: 130515713, aldh6a1 (130540221).
  3-Oxopropanoate <=> Acetyl-CoA. 3-Oxopropanoate + CoA + NADP+ <=> Acetyl-CoA + CO2 + NADPH + H+ (R00706, EC 1.2.1.18). Catalysed by malonate-semialdehyde dehydrogenase (acetylating) / methylmalonate-semialdehyde dehydrogenase: 130515713, aldh6a1.
  Glycerone <=> Glycerone phosphate. ATP + Glycerone <=> ADP + Glycerone phosphate (R01011, EC 2.7.1.29). Catalysed by triose/dihydroxyacetone kinase / FAD-AMP lyase (cyclizing): tkfc (130521985).
  D-Fructose 6-phosphate <=> D-Fructose 1,6-bisphosphate. ATP + D-Fructose 6-phosphate <=> ADP + D-Fructose 1,6-bisphosphate (R00756, EC 2.7.1.11). Catalysed by 6-phosphofructokinase 1: pfkpa (130513426), pfkla (130523041), pfkmb (130524494), pfkma (130529717), 130539436.
  (S)-Malate <=> Pyruvate + CO2. (S)-Malate + NADP+ <=> Pyruvate + CO2 + NADPH + H+ (R00216, EC 1.1.1.40). Catalysed by malate dehydrogenase (oxaloacetate-decarboxylating)(NADP+): me3 (130529131), me1 (130532579).
  Sulfate <=> Adenylyl sulfate. ATP + Sulfate <=> Diphosphate + Adenylyl sulfate (R00529, EC 2.7.7.4). Catalysed by 3'-phosphoadenosine 5'-phosphosulfate synthase: papss1 (130527743), 130533520.
  Adenylyl sulfate <=> 3'-Phosphoadenylyl sulfate. ATP + Adenylyl sulfate <=> ADP + 3'-Phosphoadenylyl sulfate (R00509, EC 2.7.1.25). Catalysed by 3'-phosphoadenosine 5'-phosphosulfate synthase: papss1, 130533520.
  Acetaldehyde <=> Acetate. Acetaldehyde + NAD+ + H2O <=> Acetate + NADH + H+ (R00710, EC 1.2.1.3). Catalysed by aldehyde dehydrogenase (NAD+): aldh16a1 (130515064), 130533094, 130535159, 130535160, aldh3a2b (130537864); aldehyde dehydrogenase family 9 member A1: 130528117, aldh9a1b (130538401); aldehyde dehydrogenase family 7 member A1: aldh7a1 (130528198).
  Acetaldehyde <=> Acetate. Acetaldehyde + NADP+ + H2O <=> Acetate + NADPH + H+ (R00711, EC 1.2.1.5). Catalysed by aldehyde dehydrogenase (NAD(P)+): aldh3b1 (130514532), aldh3b4 (130525605).
  Ethylene oxide <=> Ethylene glycol. Ethylene oxide + H2O <=> Ethylene glycol (R05842, EC 3.3.2.10). Catalysed by soluble epoxide hydrolase / lipid-phosphate phosphatase: ephx2 (130523413).
  Glycolate <=> Glyoxylate. Glycolate + NADP+ <=> Glyoxylate + NADPH + H+ (R00465, EC 1.1.1.79). Catalysed by glyoxylate/hydroxypyruvate reductase: grhprb, grhpra.
  Glycolate <=> Glyoxylate. Glycolate + Oxygen <=> Glyoxylate + Hydrogen peroxide (R00475, EC 1.1.3.15). Catalysed by (S)-2-hydroxy-acid oxidase: hao1 (130522453), hao2 (130530204).
  Succinate <=> Succinyl-CoA. ITP + Succinate + CoA <=> IDP + Orthophosphate + Succinyl-CoA (R00727, EC 6.2.1.4). Catalysed by succinyl-CoA synthetase alpha subunit: suclg1 (130527508); succinyl-CoA synthetase beta subunit: suclg2 (130524839), sucla2 (130536761).
  Fumarate + Acetoacetate <=> 4-Fumarylacetoacetate. Acetoacetate + Fumarate <=> 4-Fumarylacetoacetate + H2O (R01364, EC 3.7.1.2). Catalysed by fumarylacetoacetase: fah (130515529).
  Pyruvate <=> Phosphoenolpyruvate. ATP + Pyruvate <=> ADP + Phosphoenolpyruvate (R00200, EC 2.7.1.40). Catalysed by pyruvate kinase: pkma (130515121), pklr (130532955), pkmb (130535859).
  Pyruvate <=> Acetyl-CoA. Pyruvate + CoA + NAD+ <=> Acetyl-CoA + CO2 + NADH + H+ (R00209, EC 1.2.1.104). Catalysed by pyruvate dehydrogenase E1 component subunit alpha: 130513840, pdha1a (130537076); pyruvate dehydrogenase E1 component subunit beta: pdhb (130523581); dihydrolipoyl dehydrogenase: dldh (130535778); pyruvate dehydrogenase E2 component (dihydrolipoyllysine-residue acetyltransferase): dlat (130537359).
  Succinate semialdehyde <=> Succinate. Succinate semialdehyde + NAD+ + H2O <=> Succinate + NADH + H+ (R00713, EC 1.2.1.24). Catalysed by succinate-semialdehyde dehydrogenase: aldh5a1 (130532173).
  Oxaloacetate <=> Phosphoenolpyruvate. GTP + Oxaloacetate <=> GDP + Phosphoenolpyruvate + CO2 (R00431, EC 4.1.1.32). Catalysed by phosphoenolpyruvate carboxykinase (GTP): pck2 (130513436), pck1 (130524696).
  Oxaloacetate <=> Phosphoenolpyruvate. ITP + Oxaloacetate <=> IDP + Phosphoenolpyruvate + CO2 (R00726, EC 4.1.1.32). Catalysed by phosphoenolpyruvate carboxykinase (GTP): pck2, pck1.
  L-Glutamate <=> 2-Oxoglutarate. L-Glutamate + NAD+ + H2O <=> 2-Oxoglutarate + Ammonia + NADH + H+ (R00243, EC 1.4.1.3). Catalysed by glutamate dehydrogenase (NAD(P)+): glud1b, 130533773.
